One subsystem of S1SBMLmodel (MolecularBioinformatics/NAD-GSMM), a genome-scale metabolic model of Homo sapiens: 4 reactions and 4 genes.

reaction | equation | compartment | EC | gene rule | PMID
HISD L-Histidine --> Urocanate + Ammonia | L-Histidine → Ammonia + Urocanate | unknownCompartment1 | 4.3.1.3 | HAL | -
URCN Urocanate + H2O --> 4-Imidazolone-5-propanoate | H2O + Urocanate → 4-Imidazolone-5-propanoate | unknownCompartment1 | 4.2.1.49 | UROC1 | -
IZPN 4-Imidazolone-5-propanoate + H2O --> N-Formimino-L-glutamate | 4-Imidazolone-5-propanoate + H2O → N-Formimino-L-glutamate + H | unknownCompartment1 | 3.5.2.7 | AMDHD1 | -
GluForTx 5-Formiminotetrahydrofolate + L-Glutamate --> Tetrahydrofolate + N-Formimino-L-glutamate | N-Formimino-L-glutamate + H + Tetrahydrofolate ⇌ 5-Formiminotetrahydrofolate + L-Glutamate | unknownCompartment1 | 2.1.2.5 | FTCD | -

Genes: HAL, UROC1, AMDHD1, FTCD

Subsystem: Histidine degradation